De Novo Triacylglycerol Biosynthesis TG(20:0/20:3(8Z,11Z,14Z)/20:0) (PW142229)

Organism: Mus musculus
Category: Metabolic
Propagated by homology from PW034735

Reactions among these elements:
1. Dihydroxyacetone phosphate + NADH => Glycerol 3-phosphate + NAD; enzyme: Glycerol-3-phosphate dehydrogenase [NAD(+)], cytoplasmic (Gpd1)
2. Eicosanoyl-CoA + Glycerol 3-phosphate => Coenzyme A + LysoPA(20:0/0:0); enzyme: Glycerol-3-phosphate acyltransferase (Gpam)
3. LysoPA(20:0/0:0) + Dihomo-γ-Linolenoyl-CoA => Coenzyme A + PA(20:0/20:3(8Z,11Z,14Z)); enzyme: 1-Acyl-sn-glycerol-3-phosphate acyltransferase (Agpat2)
4. PA(20:0/20:3(8Z,11Z,14Z)) + Water => DG(20:0/20:3(8Z,11Z,14Z)/0:0) + Phosphate; enzyme: Phosphatidate phosphatase (Lpin1)
5. DG(20:0/20:3(8Z,11Z,14Z)/0:0) + Eicosanoyl-CoA => TG(20:0/20:3(8Z,11Z,14Z)/20:0) + Coenzyme A; enzyme: Diacylglycerol O-acyltransferase

Proteins:
Glycerol-3-phosphate dehydrogenase [NAD(+)], cytoplasmic (Gpd1, P13707); Glycerol-3-phosphate dehydrogenase [NAD(+)], cytoplasmic (Gpd1, Q5DTS5); Glycerol-3-phosphate acyltransferase; 1-acyl-sn-glycerol-3-phosphate acyltransferase

Genes in the diagram:
Gpam, Agpat1, Lpin1, Dgat1

Metabolites:
Coenzyme A; DG(20:0/20:3(8Z,11Z,14Z)/0:0); Dihomo-γ-Linolenoyl-CoA; Dihydroxyacetone phosphate; Eicosanoyl-CoA; Glycerol 3-phosphate; Hydrogen Ion; LysoPA(20:0/0:0); NAD; NADH; PA(20:0/20:3(8Z,11Z,14Z)); Phosphate; TG(20:0/20:3(8Z,11Z,14Z)/20:0); Water

Description:
A triglyceride (TG, triacylglycerol, TAG, or triacylglyceride) is an ester derived from glycerol and three fatty acids. Triglycerides are the main constituents of body fat in humans and other animals, as well as vegetable fat. They are also present in the blood to enable the bidirectional transference of adipose fat and blood glucose from the liver, and are a major component of human skin oils. (Wikipedia) De novo biosynthesis of triglycerides is also known as the phosphatidic acid pathway, and it is mainly associated with the liver and adipose tissue. All membrane-localized enzymes are coloured dark green in the image. First, dihydroxyacetone phosphate (or glycerone phosphate) from glycolysis is used by the cytosolic enzyme glycerol-3-phosphate dehydrogenase [NAD(+)] to synthesize sn-glycerol 3-phosphate. Second, the mitochondrial outer membrane enzyme glycerol-3-phosphate acyltransferase esterifies an acyl-group to the sn-1 position of sn-glycerol 3-phosphate to form 1-acyl-sn-glycerol 3-phosphate (lysophosphatidic acid or LPA). The next three steps are localized to the endoplasmic reticulum membrane. The enzyme 1-acyl-sn-glycerol-3-phosphate acyltransferase converts LPA into phosphatidic acid (1,2-diacyl-sn-glycerol 3-phosphate) by esterifying an acyl-group to the sn-2 position of the glycerol backbone. Next, magnesium-dependent phosphatidate phosphatase catalyzes the conversion of phosphatidic acid into diacylglycerol. Last, the enzyme diacylglycerol O-acyltransferase synthesizes triacylglycerol from diacylglycerol and a fatty acyl-CoA.